Pathway: Glyoxylate and dicarboxylate metabolism - Dietzia sp. DQ12-45-1b
KEGG pathway did00630
Organism: Dietzia sp. DQ12-45-1b (Prokaryotes > Bacteria > Actinomycetota > Dietzia)
Projected from a reference pathway through KEGG orthologs, so not all of it need apply to this organism.
Only part of this genome's gene assignments is listed here.
Class: Metabolism > Carbohydrate metabolism

Reactions:
  Acetyl-CoA => Acetoacetyl-CoA. 2 Acetyl-CoA <=> CoA + Acetoacetyl-CoA (R00238, EC 2.3.1.9). Catalysed by acetyl-CoA C-acetyltransferase: GJR88_01237, GJR88_04632, GJR88_05323.
  Acetyl-CoA + Oxaloacetate <=> Citrate. Citrate + CoA <=> Acetyl-CoA + H2O + Oxaloacetate (R00351, EC 2.3.3.1). Catalysed by citrate synthase: GJR88_01300.

Modules complete in this genome:
  Glyoxylate cycle (M00012)
